Reactions with no subsystem in an organism or community that the file does not name (part 220 of 494)
Subsystem of ME_matrix_GlcAer_WT (opencobra/cobratoolbox), a genome-scale metabolic model of an organism or community that the file does not name. It holds 61636 reactions.

- 275 H2O + rib_70_elo1_b3478_1_cplx -> 275 EF-G.GDP + 275 EF-Tu.GDP + 20 ala1_tRNA + 9 ala2_tRNA + 13 arg1_tRNA + 3 argX_tRNA + 4 asn1_tRNA + 13 asp1_tRNA + cysT_tRNA + fmet_tRNA + 6 gln1_tRNA + 2 gln2_tRNA + 3 glu1_tRNA + 16 gly1_tRNA + 6 glyU_tRNA + 550 H+ + 10 hisR_tRNA + 18 ile1_tRNA + 32 leu1_tRNA + 2 leu2_tRNA + 8 leuU_tRNA + leuW_tRNA + 2 leuZ_tRNA + 13 met1_tRNA + 1380 mg2 + 13 phe1_tRNA + 550 Phosphate + 7 pro1_tRNA + 2 pro2_tRNA + proM_tRNA + rib_70_elo2_b3478_1_cplx + 2 ser1_tRNA + 2 ser2_tRNA + 10 ser3_tRNA + 2 serT_tRNA + 4 serV_tRNA + 11 thr1_tRNA + 2 thr3_tRNA + thrU_tRNA + 9 trpT_tRNA + 3 tyr1_tRNA + 18 val1_tRNA + 3 val2_tRNA + 3 val3_tRNA. tl_elo_b3478_1_rib2, no gene assigned.
- 2208 EF-G.GTP + 160 EF-Tu.GTP.ala1-tRNA + 72 EF-Tu.GTP.ala2-tRNA + 104 EF-Tu.GTP.arg1-tRNA + 24 EF-Tu.GTP.argX-tRNA + 32 EF-Tu.GTP.asn1-tRNA + 104 EF-Tu.GTP.asp1-tRNA + 8 EF-Tu.GTP.cysT-tRNA + 48 EF-Tu.GTP.gln1-tRNA + 16 EF-Tu.GTP.gln2-tRNA + 24 EF-Tu.GTP.glu1-tRNA + 128 EF-Tu.GTP.gly1-tRNA + 48 EF-Tu.GTP.glyU-tRNA + 88 EF-Tu.GTP.hisR-tRNA + 144 EF-Tu.GTP.ile1-tRNA + 256 EF-Tu.GTP.leu1-tRNA + 16 EF-Tu.GTP.leu2-tRNA + 64 EF-Tu.GTP.leuU-tRNA + 8 EF-Tu.GTP.leuW-tRNA + 16 EF-Tu.GTP.leuZ-tRNA + 104 EF-Tu.GTP.met1-tRNA + 104 EF-Tu.GTP.phe1-tRNA + 56 EF-Tu.GTP.pro1-tRNA + 16 EF-Tu.GTP.pro2-tRNA + 8 EF-Tu.GTP.proM-tRNA + 16 EF-Tu.GTP.ser1-tRNA + 16 EF-Tu.GTP.ser2-tRNA + 80 EF-Tu.GTP.ser3-tRNA + 16 EF-Tu.GTP.serT-tRNA + 32 EF-Tu.GTP.serV-tRNA + 88 EF-Tu.GTP.thr1-tRNA + 16 EF-Tu.GTP.thr3-tRNA + 8 EF-Tu.GTP.thrU-tRNA + 72 EF-Tu.GTP.trpT-tRNA + 24 EF-Tu.GTP.tyr1-tRNA + 144 EF-Tu.GTP.val1-tRNA + 24 EF-Tu.GTP.val2-tRNA + 24 EF-Tu.GTP.val3-tRNA + 11040 mg2 + rib_ini_b3478_8 -> rib_70_elo1_b3478_8_cplx. tl_elo_b3478_8_rib1, no gene assigned.
- 2200 H2O + rib_70_elo1_b3478_8_cplx -> 2200 EF-G.GDP + 2200 EF-Tu.GDP + 160 ala1_tRNA + 72 ala2_tRNA + 104 arg1_tRNA + 24 argX_tRNA + 32 asn1_tRNA + 104 asp1_tRNA + 8 cysT_tRNA + 8 fmet_tRNA + 48 gln1_tRNA + 16 gln2_tRNA + 24 glu1_tRNA + 128 gly1_tRNA + 48 glyU_tRNA + 4400 H+ + 80 hisR_tRNA + 144 ile1_tRNA + 256 leu1_tRNA + 16 leu2_tRNA + 64 leuU_tRNA + 8 leuW_tRNA + 16 leuZ_tRNA + 104 met1_tRNA + 11040 mg2 + 104 phe1_tRNA + 4400 Phosphate + 56 pro1_tRNA + 16 pro2_tRNA + 8 proM_tRNA + rib_70_elo2_b3478_8_cplx + 16 ser1_tRNA + 16 ser2_tRNA + 80 ser3_tRNA + 16 serT_tRNA + 32 serV_tRNA + 88 thr1_tRNA + 16 thr3_tRNA + 8 thrU_tRNA + 72 trpT_tRNA + 24 tyr1_tRNA + 144 val1_tRNA + 24 val2_tRNA + 24 val3_tRNA. tl_elo_b3478_8_rib2, no gene assigned.
- 3542 EF-G.GTP + 308 EF-Tu.GTP.ala1-tRNA + 168 EF-Tu.GTP.ala2-tRNA + 154 EF-Tu.GTP.arg1-tRNA + 14 EF-Tu.GTP.argX-tRNA + 70 EF-Tu.GTP.asn1-tRNA + 168 EF-Tu.GTP.asp1-tRNA + 56 EF-Tu.GTP.cysT-tRNA + 112 EF-Tu.GTP.gln1-tRNA + 56 EF-Tu.GTP.gln2-tRNA + 168 EF-Tu.GTP.glu1-tRNA + 196 EF-Tu.GTP.gly1-tRNA + 14 EF-Tu.GTP.glyT-tRNA + 70 EF-Tu.GTP.glyU-tRNA + 98 EF-Tu.GTP.hisR-tRNA + 182 EF-Tu.GTP.ile1-tRNA + 14 EF-Tu.GTP.ile2-tRNA + 266 EF-Tu.GTP.leu1-tRNA + 28 EF-Tu.GTP.leu2-tRNA + 70 EF-Tu.GTP.leuU-tRNA + 28 EF-Tu.GTP.leuW-tRNA + 70 EF-Tu.GTP.leuZ-tRNA + 112 EF-Tu.GTP.lys1-tRNA + 168 EF-Tu.GTP.met1-tRNA + 56 EF-Tu.GTP.phe1-tRNA + 112 EF-Tu.GTP.pro1-tRNA + 14 EF-Tu.GTP.pro2-tRNA + 42 EF-Tu.GTP.proL-tRNA + 14 EF-Tu.GTP.proM-tRNA + 14 EF-Tu.GTP.ser1-tRNA + 14 EF-Tu.GTP.ser2-tRNA + 28 EF-Tu.GTP.ser3-tRNA + 42 EF-Tu.GTP.serT-tRNA + 84 EF-Tu.GTP.serV-tRNA + 140 EF-Tu.GTP.thr1-tRNA + 70 EF-Tu.GTP.thr3-tRNA + 14 EF-Tu.GTP.thrU-tRNA + 28 EF-Tu.GTP.tyr1-tRNA + 196 EF-Tu.GTP.val1-tRNA + 28 EF-Tu.GTP.val2-tRNA + 56 EF-Tu.GTP.val3-tRNA + 17710 mg2 + rib_ini_b3479_14 -> rib_70_elo1_b3479_14_cplx. tl_elo_b3479_14_rib1, no gene assigned.
- 3528 H2O + rib_70_elo1_b3479_14_cplx -> 3528 EF-G.GDP + 3528 EF-Tu.GDP + 308 ala1_tRNA + 168 ala2_tRNA + 154 arg1_tRNA + 14 argX_tRNA + 70 asn1_tRNA + 168 asp1_tRNA + 56 cysT_tRNA + 14 fmet_tRNA + 112 gln1_tRNA + 56 gln2_tRNA + 168 glu1_tRNA + 196 gly1_tRNA + 14 glyT_tRNA + 70 glyU_tRNA + 7056 H+ + 98 hisR_tRNA + 182 ile1_tRNA + 14 ile2_tRNA + 266 leu1_tRNA + 28 leu2_tRNA + 70 leuU_tRNA + 28 leuW_tRNA + 70 leuZ_tRNA + 112 lys1_tRNA + 168 met1_tRNA + 17710 mg2 + 56 phe1_tRNA + 7056 Phosphate + 112 pro1_tRNA + 14 pro2_tRNA + 42 proL_tRNA + 14 proM_tRNA + rib_70_elo2_b3479_14_cplx + 14 ser1_tRNA + 14 ser2_tRNA + 28 ser3_tRNA + 28 serT_tRNA + 84 serV_tRNA + 140 thr1_tRNA + 70 thr3_tRNA + 14 thrU_tRNA + 28 tyr1_tRNA + 196 val1_tRNA + 28 val2_tRNA + 56 val3_tRNA. tl_elo_b3479_14_rib2, no gene assigned.
- 253 EF-G.GTP + 22 EF-Tu.GTP.ala1-tRNA + 12 EF-Tu.GTP.ala2-tRNA + 11 EF-Tu.GTP.arg1-tRNA + EF-Tu.GTP.argX-tRNA + 5 EF-Tu.GTP.asn1-tRNA + 12 EF-Tu.GTP.asp1-tRNA + 4 EF-Tu.GTP.cysT-tRNA + 8 EF-Tu.GTP.gln1-tRNA + 4 EF-Tu.GTP.gln2-tRNA + 12 EF-Tu.GTP.glu1-tRNA + 14 EF-Tu.GTP.gly1-tRNA + EF-Tu.GTP.glyT-tRNA + 5 EF-Tu.GTP.glyU-tRNA + 7 EF-Tu.GTP.hisR-tRNA + 13 EF-Tu.GTP.ile1-tRNA + EF-Tu.GTP.ile2-tRNA + 19 EF-Tu.GTP.leu1-tRNA + 2 EF-Tu.GTP.leu2-tRNA + 5 EF-Tu.GTP.leuU-tRNA + 2 EF-Tu.GTP.leuW-tRNA + 5 EF-Tu.GTP.leuZ-tRNA + 8 EF-Tu.GTP.lys1-tRNA + 12 EF-Tu.GTP.met1-tRNA + 4 EF-Tu.GTP.phe1-tRNA + 8 EF-Tu.GTP.pro1-tRNA + EF-Tu.GTP.pro2-tRNA + 3 EF-Tu.GTP.proL-tRNA + EF-Tu.GTP.proM-tRNA + EF-Tu.GTP.ser1-tRNA + EF-Tu.GTP.ser2-tRNA + 2 EF-Tu.GTP.ser3-tRNA + 3 EF-Tu.GTP.serT-tRNA + 6 EF-Tu.GTP.serV-tRNA + 10 EF-Tu.GTP.thr1-tRNA + 5 EF-Tu.GTP.thr3-tRNA + EF-Tu.GTP.thrU-tRNA + 2 EF-Tu.GTP.tyr1-tRNA + 14 EF-Tu.GTP.val1-tRNA + 2 EF-Tu.GTP.val2-tRNA + 4 EF-Tu.GTP.val3-tRNA + 1265 mg2 + rib_ini_b3479_1 -> rib_70_elo1_b3479_1_cplx. tl_elo_b3479_1_rib1, no gene assigned.
- 252 H2O + rib_70_elo1_b3479_1_cplx -> 252 EF-G.GDP + 252 EF-Tu.GDP + 22 ala1_tRNA + 12 ala2_tRNA + 11 arg1_tRNA + argX_tRNA + 5 asn1_tRNA + 12 asp1_tRNA + 4 cysT_tRNA + fmet_tRNA + 8 gln1_tRNA + 4 gln2_tRNA + 12 glu1_tRNA + 14 gly1_tRNA + glyT_tRNA + 5 glyU_tRNA + 504 H+ + 7 hisR_tRNA + 13 ile1_tRNA + ile2_tRNA + 19 leu1_tRNA + 2 leu2_tRNA + 5 leuU_tRNA + 2 leuW_tRNA + 5 leuZ_tRNA + 8 lys1_tRNA + 12 met1_tRNA + 1265 mg2 + 4 phe1_tRNA + 504 Phosphate + 8 pro1_tRNA + pro2_tRNA + 3 proL_tRNA + proM_tRNA + rib_70_elo2_b3479_1_cplx + ser1_tRNA + ser2_tRNA + 2 ser3_tRNA + 2 serT_tRNA + 6 serV_tRNA + 10 thr1_tRNA + 5 thr3_tRNA + thrU_tRNA + 2 tyr1_tRNA + 14 val1_tRNA + 2 val2_tRNA + 4 val3_tRNA. tl_elo_b3479_1_rib2, no gene assigned.
- 1771 EF-G.GTP + 154 EF-Tu.GTP.ala1-tRNA + 84 EF-Tu.GTP.ala2-tRNA + 77 EF-Tu.GTP.arg1-tRNA + 7 EF-Tu.GTP.argX-tRNA + 35 EF-Tu.GTP.asn1-tRNA + 84 EF-Tu.GTP.asp1-tRNA + 28 EF-Tu.GTP.cysT-tRNA + 56 EF-Tu.GTP.gln1-tRNA + 28 EF-Tu.GTP.gln2-tRNA + 84 EF-Tu.GTP.glu1-tRNA + 98 EF-Tu.GTP.gly1-tRNA + 7 EF-Tu.GTP.glyT-tRNA + 35 EF-Tu.GTP.glyU-tRNA + 49 EF-Tu.GTP.hisR-tRNA + 91 EF-Tu.GTP.ile1-tRNA + 7 EF-Tu.GTP.ile2-tRNA + 133 EF-Tu.GTP.leu1-tRNA + 14 EF-Tu.GTP.leu2-tRNA + 35 EF-Tu.GTP.leuU-tRNA + 14 EF-Tu.GTP.leuW-tRNA + 35 EF-Tu.GTP.leuZ-tRNA + 56 EF-Tu.GTP.lys1-tRNA + 84 EF-Tu.GTP.met1-tRNA + 28 EF-Tu.GTP.phe1-tRNA + 56 EF-Tu.GTP.pro1-tRNA + 7 EF-Tu.GTP.pro2-tRNA + 21 EF-Tu.GTP.proL-tRNA + 7 EF-Tu.GTP.proM-tRNA + 7 EF-Tu.GTP.ser1-tRNA + 7 EF-Tu.GTP.ser2-tRNA + 14 EF-Tu.GTP.ser3-tRNA + 21 EF-Tu.GTP.serT-tRNA + 42 EF-Tu.GTP.serV-tRNA + 70 EF-Tu.GTP.thr1-tRNA + 35 EF-Tu.GTP.thr3-tRNA + 7 EF-Tu.GTP.thrU-tRNA + 14 EF-Tu.GTP.tyr1-tRNA + 98 EF-Tu.GTP.val1-tRNA + 14 EF-Tu.GTP.val2-tRNA + 28 EF-Tu.GTP.val3-tRNA + 8855 mg2 + rib_ini_b3479_7 -> rib_70_elo1_b3479_7_cplx. tl_elo_b3479_7_rib1, no gene assigned.
- 1764 H2O + rib_70_elo1_b3479_7_cplx -> 1764 EF-G.GDP + 1764 EF-Tu.GDP + 154 ala1_tRNA + 84 ala2_tRNA + 77 arg1_tRNA + 7 argX_tRNA + 35 asn1_tRNA + 84 asp1_tRNA + 28 cysT_tRNA + 7 fmet_tRNA + 56 gln1_tRNA + 28 gln2_tRNA + 84 glu1_tRNA + 98 gly1_tRNA + 7 glyT_tRNA + 35 glyU_tRNA + 3528 H+ + 49 hisR_tRNA + 91 ile1_tRNA + 7 ile2_tRNA + 133 leu1_tRNA + 14 leu2_tRNA + 35 leuU_tRNA + 14 leuW_tRNA + 35 leuZ_tRNA + 56 lys1_tRNA + 84 met1_tRNA + 8855 mg2 + 28 phe1_tRNA + 3528 Phosphate + 56 pro1_tRNA + 7 pro2_tRNA + 21 proL_tRNA + 7 proM_tRNA + rib_70_elo2_b3479_7_cplx + 7 ser1_tRNA + 7 ser2_tRNA + 14 ser3_tRNA + 14 serT_tRNA + 42 serV_tRNA + 70 thr1_tRNA + 35 thr3_tRNA + 7 thrU_tRNA + 14 tyr1_tRNA + 98 val1_tRNA + 14 val2_tRNA + 28 val3_tRNA. tl_elo_b3479_7_rib2, no gene assigned.
- 4005 EF-G.GTP + 210 EF-Tu.GTP.ala1-tRNA + 105 EF-Tu.GTP.ala2-tRNA + 315 EF-Tu.GTP.arg1-tRNA + 30 EF-Tu.GTP.argX-tRNA + 150 EF-Tu.GTP.asn1-tRNA + 165 EF-Tu.GTP.asp1-tRNA + 60 EF-Tu.GTP.cysT-tRNA + 180 EF-Tu.GTP.gln1-tRNA + 90 EF-Tu.GTP.gln2-tRNA + 195 EF-Tu.GTP.glu1-tRNA + 150 EF-Tu.GTP.gly1-tRNA + 75 EF-Tu.GTP.glyT-tRNA + 45 EF-Tu.GTP.glyU-tRNA + 105 EF-Tu.GTP.hisR-tRNA + 135 EF-Tu.GTP.ile1-tRNA + 300 EF-Tu.GTP.leu1-tRNA + 15 EF-Tu.GTP.leu2-tRNA + 135 EF-Tu.GTP.leuU-tRNA + 60 EF-Tu.GTP.leuW-tRNA + 105 EF-Tu.GTP.leuZ-tRNA + 225 EF-Tu.GTP.lys1-tRNA + 75 EF-Tu.GTP.met1-tRNA + 120 EF-Tu.GTP.phe1-tRNA + 75 EF-Tu.GTP.pro1-tRNA + 45 EF-Tu.GTP.proL-tRNA + 15 EF-Tu.GTP.proM-tRNA + 90 EF-Tu.GTP.ser1-tRNA + 30 EF-Tu.GTP.ser2-tRNA + 15 EF-Tu.GTP.ser3-tRNA + 15 EF-Tu.GTP.serT-tRNA + 120 EF-Tu.GTP.serV-tRNA + 135 EF-Tu.GTP.thr1-tRNA + 15 EF-Tu.GTP.thr2-tRNA + 15 EF-Tu.GTP.thrU-tRNA + 15 EF-Tu.GTP.trpT-tRNA + 15 EF-Tu.GTP.tyr1-tRNA + 195 EF-Tu.GTP.val1-tRNA + 90 EF-Tu.GTP.val2-tRNA + 75 EF-Tu.GTP.val3-tRNA + 20025 mg2 + rib_ini_b3480_15 -> rib_70_elo1_b3480_15_cplx. tl_elo_b3480_15_rib1, no gene assigned.
- 3990 H2O + rib_70_elo1_b3480_15_cplx -> 3990 EF-G.GDP + 3990 EF-Tu.GDP + 210 ala1_tRNA + 105 ala2_tRNA + 315 arg1_tRNA + 30 argX_tRNA + 150 asn1_tRNA + 165 asp1_tRNA + 60 cysT_tRNA + 15 fmet_tRNA + 180 gln1_tRNA + 90 gln2_tRNA + 195 glu1_tRNA + 150 gly1_tRNA + 75 glyT_tRNA + 45 glyU_tRNA + 7980 H+ + 105 hisR_tRNA + 135 ile1_tRNA + 300 leu1_tRNA + 15 leu2_tRNA + 135 leuU_tRNA + 60 leuW_tRNA + 105 leuZ_tRNA + 225 lys1_tRNA + 75 met1_tRNA + 20025 mg2 + 120 phe1_tRNA + 7980 Phosphate + 75 pro1_tRNA + 45 proL_tRNA + 15 proM_tRNA + rib_70_elo2_b3480_15_cplx + 90 ser1_tRNA + 30 ser2_tRNA + 15 ser3_tRNA + 15 serT_tRNA + 120 serV_tRNA + 135 thr1_tRNA + 15 thr2_tRNA + 15 thrU_tRNA + 15 trpT_tRNA + 15 tyr1_tRNA + 195 val1_tRNA + 90 val2_tRNA + 60 val3_tRNA. tl_elo_b3480_15_rib2, no gene assigned.
- 267 EF-G.GTP + 14 EF-Tu.GTP.ala1-tRNA + 7 EF-Tu.GTP.ala2-tRNA + 21 EF-Tu.GTP.arg1-tRNA + 2 EF-Tu.GTP.argX-tRNA + 10 EF-Tu.GTP.asn1-tRNA + 11 EF-Tu.GTP.asp1-tRNA + 4 EF-Tu.GTP.cysT-tRNA + 12 EF-Tu.GTP.gln1-tRNA + 6 EF-Tu.GTP.gln2-tRNA + 13 EF-Tu.GTP.glu1-tRNA + 10 EF-Tu.GTP.gly1-tRNA + 5 EF-Tu.GTP.glyT-tRNA + 3 EF-Tu.GTP.glyU-tRNA + 7 EF-Tu.GTP.hisR-tRNA + 9 EF-Tu.GTP.ile1-tRNA + 20 EF-Tu.GTP.leu1-tRNA + EF-Tu.GTP.leu2-tRNA + 9 EF-Tu.GTP.leuU-tRNA + 4 EF-Tu.GTP.leuW-tRNA + 7 EF-Tu.GTP.leuZ-tRNA + 15 EF-Tu.GTP.lys1-tRNA + 5 EF-Tu.GTP.met1-tRNA + 8 EF-Tu.GTP.phe1-tRNA + 5 EF-Tu.GTP.pro1-tRNA + 3 EF-Tu.GTP.proL-tRNA + EF-Tu.GTP.proM-tRNA + 6 EF-Tu.GTP.ser1-tRNA + 2 EF-Tu.GTP.ser2-tRNA + EF-Tu.GTP.ser3-tRNA + EF-Tu.GTP.serT-tRNA + 8 EF-Tu.GTP.serV-tRNA + 9 EF-Tu.GTP.thr1-tRNA + EF-Tu.GTP.thr2-tRNA + EF-Tu.GTP.thrU-tRNA + EF-Tu.GTP.trpT-tRNA + EF-Tu.GTP.tyr1-tRNA + 13 EF-Tu.GTP.val1-tRNA + 6 EF-Tu.GTP.val2-tRNA + 5 EF-Tu.GTP.val3-tRNA + 1335 mg2 + rib_ini_b3480_1 -> rib_70_elo1_b3480_1_cplx. tl_elo_b3480_1_rib1, no gene assigned.
- 266 H2O + rib_70_elo1_b3480_1_cplx -> 266 EF-G.GDP + 266 EF-Tu.GDP + 14 ala1_tRNA + 7 ala2_tRNA + 21 arg1_tRNA + 2 argX_tRNA + 10 asn1_tRNA + 11 asp1_tRNA + 4 cysT_tRNA + fmet_tRNA + 12 gln1_tRNA + 6 gln2_tRNA + 13 glu1_tRNA + 10 gly1_tRNA + 5 glyT_tRNA + 3 glyU_tRNA + 532 H+ + 7 hisR_tRNA + 9 ile1_tRNA + 20 leu1_tRNA + leu2_tRNA + 9 leuU_tRNA + 4 leuW_tRNA + 7 leuZ_tRNA + 15 lys1_tRNA + 5 met1_tRNA + 1335 mg2 + 8 phe1_tRNA + 532 Phosphate + 5 pro1_tRNA + 3 proL_tRNA + proM_tRNA + rib_70_elo2_b3480_1_cplx + 6 ser1_tRNA + 2 ser2_tRNA + ser3_tRNA + serT_tRNA + 8 serV_tRNA + 9 thr1_tRNA + thr2_tRNA + thrU_tRNA + trpT_tRNA + tyr1_tRNA + 13 val1_tRNA + 6 val2_tRNA + 4 val3_tRNA. tl_elo_b3480_1_rib2, no gene assigned.
- 1869 EF-G.GTP + 98 EF-Tu.GTP.ala1-tRNA + 49 EF-Tu.GTP.ala2-tRNA + 147 EF-Tu.GTP.arg1-tRNA + 14 EF-Tu.GTP.argX-tRNA + 70 EF-Tu.GTP.asn1-tRNA + 77 EF-Tu.GTP.asp1-tRNA + 28 EF-Tu.GTP.cysT-tRNA + 84 EF-Tu.GTP.gln1-tRNA + 42 EF-Tu.GTP.gln2-tRNA + 91 EF-Tu.GTP.glu1-tRNA + 70 EF-Tu.GTP.gly1-tRNA + 35 EF-Tu.GTP.glyT-tRNA + 21 EF-Tu.GTP.glyU-tRNA + 49 EF-Tu.GTP.hisR-tRNA + 63 EF-Tu.GTP.ile1-tRNA + 140 EF-Tu.GTP.leu1-tRNA + 7 EF-Tu.GTP.leu2-tRNA + 63 EF-Tu.GTP.leuU-tRNA + 28 EF-Tu.GTP.leuW-tRNA + 49 EF-Tu.GTP.leuZ-tRNA + 105 EF-Tu.GTP.lys1-tRNA + 35 EF-Tu.GTP.met1-tRNA + 56 EF-Tu.GTP.phe1-tRNA + 35 EF-Tu.GTP.pro1-tRNA + 21 EF-Tu.GTP.proL-tRNA + 7 EF-Tu.GTP.proM-tRNA + 42 EF-Tu.GTP.ser1-tRNA + 14 EF-Tu.GTP.ser2-tRNA + 7 EF-Tu.GTP.ser3-tRNA + 7 EF-Tu.GTP.serT-tRNA + 56 EF-Tu.GTP.serV-tRNA + 63 EF-Tu.GTP.thr1-tRNA + 7 EF-Tu.GTP.thr2-tRNA + 7 EF-Tu.GTP.thrU-tRNA + 7 EF-Tu.GTP.trpT-tRNA + 7 EF-Tu.GTP.tyr1-tRNA + 91 EF-Tu.GTP.val1-tRNA + 42 EF-Tu.GTP.val2-tRNA + 35 EF-Tu.GTP.val3-tRNA + 9345 mg2 + rib_ini_b3480_7 -> rib_70_elo1_b3480_7_cplx. tl_elo_b3480_7_rib1, no gene assigned.
- 1862 H2O + rib_70_elo1_b3480_7_cplx -> 1862 EF-G.GDP + 1862 EF-Tu.GDP + 98 ala1_tRNA + 49 ala2_tRNA + 147 arg1_tRNA + 14 argX_tRNA + 70 asn1_tRNA + 77 asp1_tRNA + 28 cysT_tRNA + 7 fmet_tRNA + 84 gln1_tRNA + 42 gln2_tRNA + 91 glu1_tRNA + 70 gly1_tRNA + 35 glyT_tRNA + 21 glyU_tRNA + 3724 H+ + 49 hisR_tRNA + 63 ile1_tRNA + 140 leu1_tRNA + 7 leu2_tRNA + 63 leuU_tRNA + 28 leuW_tRNA + 49 leuZ_tRNA + 105 lys1_tRNA + 35 met1_tRNA + 9345 mg2 + 56 phe1_tRNA + 3724 Phosphate + 35 pro1_tRNA + 21 proL_tRNA + 7 proM_tRNA + rib_70_elo2_b3480_7_cplx + 42 ser1_tRNA + 14 ser2_tRNA + 7 ser3_tRNA + 7 serT_tRNA + 56 serV_tRNA + 63 thr1_tRNA + 7 thr2_tRNA + 7 thrU_tRNA + 7 trpT_tRNA + 7 tyr1_tRNA + 91 val1_tRNA + 42 val2_tRNA + 28 val3_tRNA. tl_elo_b3480_7_rib2, no gene assigned.
- 132 EF-G.GTP + 3 EF-Tu.GTP.ala1-tRNA + 7 EF-Tu.GTP.ala2-tRNA + 9 EF-Tu.GTP.arg1-tRNA + EF-Tu.GTP.argX-tRNA + 3 EF-Tu.GTP.asn1-tRNA + 14 EF-Tu.GTP.asp1-tRNA + 2 EF-Tu.GTP.cysT-tRNA + 7 EF-Tu.GTP.gln1-tRNA + 3 EF-Tu.GTP.gln2-tRNA + 7 EF-Tu.GTP.glu1-tRNA + 6 EF-Tu.GTP.gly1-tRNA + EF-Tu.GTP.glyU-tRNA + 12 EF-Tu.GTP.hisR-tRNA + 7 EF-Tu.GTP.ile1-tRNA + 8 EF-Tu.GTP.leu1-tRNA + 3 EF-Tu.GTP.leu2-tRNA + 2 EF-Tu.GTP.leuU-tRNA + 2 EF-Tu.GTP.leuZ-tRNA + 3 EF-Tu.GTP.lys1-tRNA + EF-Tu.GTP.met1-tRNA + 2 EF-Tu.GTP.phe1-tRNA + EF-Tu.GTP.pro1-tRNA + 3 EF-Tu.GTP.ser1-tRNA + EF-Tu.GTP.ser3-tRNA + 4 EF-Tu.GTP.serV-tRNA + 3 EF-Tu.GTP.thr1-tRNA + 4 EF-Tu.GTP.thr3-tRNA + 3 EF-Tu.GTP.tyr1-tRNA + 6 EF-Tu.GTP.val1-tRNA + 3 EF-Tu.GTP.val2-tRNA + EF-Tu.GTP.val3-tRNA + 660 mg2 + rib_ini_b3481_1 -> rib_70_elo1_b3481_1_cplx. tl_elo_b3481_1_rib1, no gene assigned.
- 131 H2O + rib_70_elo1_b3481_1_cplx -> 131 EF-G.GDP + 131 EF-Tu.GDP + 3 ala1_tRNA + 7 ala2_tRNA + 9 arg1_tRNA + argX_tRNA + 3 asn1_tRNA + 13 asp1_tRNA + 2 cysT_tRNA + fmet_tRNA + 7 gln1_tRNA + 3 gln2_tRNA + 7 glu1_tRNA + 6 gly1_tRNA + glyU_tRNA + 262 H+ + 12 hisR_tRNA + 7 ile1_tRNA + 8 leu1_tRNA + 3 leu2_tRNA + 2 leuU_tRNA + 2 leuZ_tRNA + 3 lys1_tRNA + met1_tRNA + 660 mg2 + 2 phe1_tRNA + 262 Phosphate + pro1_tRNA + rib_70_elo2_b3481_1_cplx + 3 ser1_tRNA + ser3_tRNA + 4 serV_tRNA + 3 thr1_tRNA + 4 thr3_tRNA + 3 tyr1_tRNA + 6 val1_tRNA + 3 val2_tRNA + val3_tRNA. tl_elo_b3481_1_rib2, no gene assigned.
- 396 EF-G.GTP + 9 EF-Tu.GTP.ala1-tRNA + 21 EF-Tu.GTP.ala2-tRNA + 27 EF-Tu.GTP.arg1-tRNA + 3 EF-Tu.GTP.argX-tRNA + 9 EF-Tu.GTP.asn1-tRNA + 42 EF-Tu.GTP.asp1-tRNA + 6 EF-Tu.GTP.cysT-tRNA + 21 EF-Tu.GTP.gln1-tRNA + 9 EF-Tu.GTP.gln2-tRNA + 21 EF-Tu.GTP.glu1-tRNA + 18 EF-Tu.GTP.gly1-tRNA + 3 EF-Tu.GTP.glyU-tRNA + 36 EF-Tu.GTP.hisR-tRNA + 21 EF-Tu.GTP.ile1-tRNA + 24 EF-Tu.GTP.leu1-tRNA + 9 EF-Tu.GTP.leu2-tRNA + 6 EF-Tu.GTP.leuU-tRNA + 6 EF-Tu.GTP.leuZ-tRNA + 9 EF-Tu.GTP.lys1-tRNA + 3 EF-Tu.GTP.met1-tRNA + 6 EF-Tu.GTP.phe1-tRNA + 3 EF-Tu.GTP.pro1-tRNA + 9 EF-Tu.GTP.ser1-tRNA + 3 EF-Tu.GTP.ser3-tRNA + 12 EF-Tu.GTP.serV-tRNA + 9 EF-Tu.GTP.thr1-tRNA + 12 EF-Tu.GTP.thr3-tRNA + 9 EF-Tu.GTP.tyr1-tRNA + 18 EF-Tu.GTP.val1-tRNA + 9 EF-Tu.GTP.val2-tRNA + 3 EF-Tu.GTP.val3-tRNA + 1980 mg2 + rib_ini_b3481_3 -> rib_70_elo1_b3481_3_cplx. tl_elo_b3481_3_rib1, no gene assigned.
- 393 H2O + rib_70_elo1_b3481_3_cplx -> 393 EF-G.GDP + 393 EF-Tu.GDP + 9 ala1_tRNA + 21 ala2_tRNA + 27 arg1_tRNA + 3 argX_tRNA + 9 asn1_tRNA + 39 asp1_tRNA + 6 cysT_tRNA + 3 fmet_tRNA + 21 gln1_tRNA + 9 gln2_tRNA + 21 glu1_tRNA + 18 gly1_tRNA + 3 glyU_tRNA + 786 H+ + 36 hisR_tRNA + 21 ile1_tRNA + 24 leu1_tRNA + 9 leu2_tRNA + 6 leuU_tRNA + 6 leuZ_tRNA + 9 lys1_tRNA + 3 met1_tRNA + 1980 mg2 + 6 phe1_tRNA + 786 Phosphate + 3 pro1_tRNA + rib_70_elo2_b3481_3_cplx + 9 ser1_tRNA + 3 ser3_tRNA + 12 serV_tRNA + 9 thr1_tRNA + 12 thr3_tRNA + 9 tyr1_tRNA + 18 val1_tRNA + 9 val2_tRNA + 3 val3_tRNA. tl_elo_b3481_3_rib2, no gene assigned.
- 924 EF-G.GTP + 21 EF-Tu.GTP.ala1-tRNA + 49 EF-Tu.GTP.ala2-tRNA + 63 EF-Tu.GTP.arg1-tRNA + 7 EF-Tu.GTP.argX-tRNA + 21 EF-Tu.GTP.asn1-tRNA + 98 EF-Tu.GTP.asp1-tRNA + 14 EF-Tu.GTP.cysT-tRNA + 49 EF-Tu.GTP.gln1-tRNA + 21 EF-Tu.GTP.gln2-tRNA + 49 EF-Tu.GTP.glu1-tRNA + 42 EF-Tu.GTP.gly1-tRNA + 7 EF-Tu.GTP.glyU-tRNA + 84 EF-Tu.GTP.hisR-tRNA + 49 EF-Tu.GTP.ile1-tRNA + 56 EF-Tu.GTP.leu1-tRNA + 21 EF-Tu.GTP.leu2-tRNA + 14 EF-Tu.GTP.leuU-tRNA + 14 EF-Tu.GTP.leuZ-tRNA + 21 EF-Tu.GTP.lys1-tRNA + 7 EF-Tu.GTP.met1-tRNA + 14 EF-Tu.GTP.phe1-tRNA + 7 EF-Tu.GTP.pro1-tRNA + 21 EF-Tu.GTP.ser1-tRNA + 7 EF-Tu.GTP.ser3-tRNA + 28 EF-Tu.GTP.serV-tRNA + 21 EF-Tu.GTP.thr1-tRNA + 28 EF-Tu.GTP.thr3-tRNA + 21 EF-Tu.GTP.tyr1-tRNA + 42 EF-Tu.GTP.val1-tRNA + 21 EF-Tu.GTP.val2-tRNA + 7 EF-Tu.GTP.val3-tRNA + 4620 mg2 + rib_ini_b3481_7 -> rib_70_elo1_b3481_7_cplx. tl_elo_b3481_7_rib1, no gene assigned.
- 917 H2O + rib_70_elo1_b3481_7_cplx -> 917 EF-G.GDP + 917 EF-Tu.GDP + 21 ala1_tRNA + 49 ala2_tRNA + 63 arg1_tRNA + 7 argX_tRNA + 21 asn1_tRNA + 91 asp1_tRNA + 14 cysT_tRNA + 7 fmet_tRNA + 49 gln1_tRNA + 21 gln2_tRNA + 49 glu1_tRNA + 42 gly1_tRNA + 7 glyU_tRNA + 1834 H+ + 84 hisR_tRNA + 49 ile1_tRNA + 56 leu1_tRNA + 21 leu2_tRNA + 14 leuU_tRNA + 14 leuZ_tRNA + 21 lys1_tRNA + 7 met1_tRNA + 4620 mg2 + 14 phe1_tRNA + 1834 Phosphate + 7 pro1_tRNA + rib_70_elo2_b3481_7_cplx + 21 ser1_tRNA + 7 ser3_tRNA + 28 serV_tRNA + 21 thr1_tRNA + 28 thr3_tRNA + 21 tyr1_tRNA + 42 val1_tRNA + 21 val2_tRNA + 7 val3_tRNA. tl_elo_b3481_7_rib2, no gene assigned.
- 6972 EF-G.GTP + 602 EF-Tu.GTP.ala1-tRNA + 168 EF-Tu.GTP.ala2-tRNA + 252 EF-Tu.GTP.arg1-tRNA + 210 EF-Tu.GTP.asn1-tRNA + 238 EF-Tu.GTP.asp1-tRNA + 28 EF-Tu.GTP.cysT-tRNA + 154 EF-Tu.GTP.gln1-tRNA + 28 EF-Tu.GTP.gln2-tRNA + 154 EF-Tu.GTP.glu1-tRNA + 546 EF-Tu.GTP.gly1-tRNA + 14 EF-Tu.GTP.glyT-tRNA + 98 EF-Tu.GTP.glyU-tRNA + 168 EF-Tu.GTP.hisR-tRNA + 476 EF-Tu.GTP.ile1-tRNA + 434 EF-Tu.GTP.leu1-tRNA + 182 EF-Tu.GTP.leu2-tRNA + 196 EF-Tu.GTP.leuU-tRNA + 14 EF-Tu.GTP.leuW-tRNA + 112 EF-Tu.GTP.leuZ-tRNA + 294 EF-Tu.GTP.lys1-tRNA + 308 EF-Tu.GTP.met1-tRNA + 252 EF-Tu.GTP.phe1-tRNA + 140 EF-Tu.GTP.pro1-tRNA + 70 EF-Tu.GTP.pro2-tRNA + 28 EF-Tu.GTP.proM-tRNA + 112 EF-Tu.GTP.ser1-tRNA + 140 EF-Tu.GTP.ser2-tRNA + 56 EF-Tu.GTP.ser3-tRNA + 14 EF-Tu.GTP.serT-tRNA + 140 EF-Tu.GTP.serV-tRNA + 280 EF-Tu.GTP.thr1-tRNA + 70 EF-Tu.GTP.thr2-tRNA + 126 EF-Tu.GTP.thr3-tRNA + 14 EF-Tu.GTP.thrU-tRNA + 112 EF-Tu.GTP.trpT-tRNA + 168 EF-Tu.GTP.tyr1-tRNA + 392 EF-Tu.GTP.val1-tRNA + 70 EF-Tu.GTP.val2-tRNA + 112 EF-Tu.GTP.val3-tRNA + 34860 mg2 + rib_ini_b3493_14 -> rib_70_elo1_b3493_14_cplx. tl_elo_b3493_14_rib1, no gene assigned.
- 6958 H2O + rib_70_elo1_b3493_14_cplx -> 6958 EF-G.GDP + 6958 EF-Tu.GDP + 602 ala1_tRNA + 168 ala2_tRNA + 252 arg1_tRNA + 210 asn1_tRNA + 238 asp1_tRNA + 28 cysT_tRNA + 14 fmet_tRNA + 154 gln1_tRNA + 28 gln2_tRNA + 154 glu1_tRNA + 546 gly1_tRNA + 14 glyT_tRNA + 98 glyU_tRNA + 13916 H+ + 168 hisR_tRNA + 476 ile1_tRNA + 420 leu1_tRNA + 182 leu2_tRNA + 196 leuU_tRNA + 14 leuW_tRNA + 112 leuZ_tRNA + 294 lys1_tRNA + 308 met1_tRNA + 34860 mg2 + 252 phe1_tRNA + 13916 Phosphate + 140 pro1_tRNA + 70 pro2_tRNA + 28 proM_tRNA + rib_70_elo2_b3493_14_cplx + 112 ser1_tRNA + 140 ser2_tRNA + 56 ser3_tRNA + 14 serT_tRNA + 140 serV_tRNA + 280 thr1_tRNA + 70 thr2_tRNA + 126 thr3_tRNA + 14 thrU_tRNA + 112 trpT_tRNA + 168 tyr1_tRNA + 392 val1_tRNA + 70 val2_tRNA + 112 val3_tRNA. tl_elo_b3493_14_rib2, no gene assigned.
- 498 EF-G.GTP + 43 EF-Tu.GTP.ala1-tRNA + 12 EF-Tu.GTP.ala2-tRNA + 18 EF-Tu.GTP.arg1-tRNA + 15 EF-Tu.GTP.asn1-tRNA + 17 EF-Tu.GTP.asp1-tRNA + 2 EF-Tu.GTP.cysT-tRNA + 11 EF-Tu.GTP.gln1-tRNA + 2 EF-Tu.GTP.gln2-tRNA + 11 EF-Tu.GTP.glu1-tRNA + 39 EF-Tu.GTP.gly1-tRNA + EF-Tu.GTP.glyT-tRNA + 7 EF-Tu.GTP.glyU-tRNA + 12 EF-Tu.GTP.hisR-tRNA + 34 EF-Tu.GTP.ile1-tRNA + 31 EF-Tu.GTP.leu1-tRNA + 13 EF-Tu.GTP.leu2-tRNA + 14 EF-Tu.GTP.leuU-tRNA + EF-Tu.GTP.leuW-tRNA + 8 EF-Tu.GTP.leuZ-tRNA + 21 EF-Tu.GTP.lys1-tRNA + 22 EF-Tu.GTP.met1-tRNA + 18 EF-Tu.GTP.phe1-tRNA + 10 EF-Tu.GTP.pro1-tRNA + 5 EF-Tu.GTP.pro2-tRNA + 2 EF-Tu.GTP.proM-tRNA + 8 EF-Tu.GTP.ser1-tRNA + 10 EF-Tu.GTP.ser2-tRNA + 4 EF-Tu.GTP.ser3-tRNA + EF-Tu.GTP.serT-tRNA + 10 EF-Tu.GTP.serV-tRNA + 20 EF-Tu.GTP.thr1-tRNA + 5 EF-Tu.GTP.thr2-tRNA + 9 EF-Tu.GTP.thr3-tRNA + EF-Tu.GTP.thrU-tRNA + 8 EF-Tu.GTP.trpT-tRNA + 12 EF-Tu.GTP.tyr1-tRNA + 28 EF-Tu.GTP.val1-tRNA + 5 EF-Tu.GTP.val2-tRNA + 8 EF-Tu.GTP.val3-tRNA + 2490 mg2 + rib_ini_b3493_1 -> rib_70_elo1_b3493_1_cplx. tl_elo_b3493_1_rib1, no gene assigned.
- 497 H2O + rib_70_elo1_b3493_1_cplx -> 497 EF-G.GDP + 497 EF-Tu.GDP + 43 ala1_tRNA + 12 ala2_tRNA + 18 arg1_tRNA + 15 asn1_tRNA + 17 asp1_tRNA + 2 cysT_tRNA + fmet_tRNA + 11 gln1_tRNA + 2 gln2_tRNA + 11 glu1_tRNA + 39 gly1_tRNA + glyT_tRNA + 7 glyU_tRNA + 994 H+ + 12 hisR_tRNA + 34 ile1_tRNA + 30 leu1_tRNA + 13 leu2_tRNA + 14 leuU_tRNA + leuW_tRNA + 8 leuZ_tRNA + 21 lys1_tRNA + 22 met1_tRNA + 2490 mg2 + 18 phe1_tRNA + 994 Phosphate + 10 pro1_tRNA + 5 pro2_tRNA + 2 proM_tRNA + rib_70_elo2_b3493_1_cplx + 8 ser1_tRNA + 10 ser2_tRNA + 4 ser3_tRNA + serT_tRNA + 10 serV_tRNA + 20 thr1_tRNA + 5 thr2_tRNA + 9 thr3_tRNA + thrU_tRNA + 8 trpT_tRNA + 12 tyr1_tRNA + 28 val1_tRNA + 5 val2_tRNA + 8 val3_tRNA. tl_elo_b3493_1_rib2, no gene assigned.
- 14442 EF-G.GTP + 1247 EF-Tu.GTP.ala1-tRNA + 348 EF-Tu.GTP.ala2-tRNA + 522 EF-Tu.GTP.arg1-tRNA + 435 EF-Tu.GTP.asn1-tRNA + 493 EF-Tu.GTP.asp1-tRNA + 58 EF-Tu.GTP.cysT-tRNA + 319 EF-Tu.GTP.gln1-tRNA + 58 EF-Tu.GTP.gln2-tRNA + 319 EF-Tu.GTP.glu1-tRNA + 1131 EF-Tu.GTP.gly1-tRNA + 29 EF-Tu.GTP.glyT-tRNA + 203 EF-Tu.GTP.glyU-tRNA + 348 EF-Tu.GTP.hisR-tRNA + 986 EF-Tu.GTP.ile1-tRNA + 899 EF-Tu.GTP.leu1-tRNA + 377 EF-Tu.GTP.leu2-tRNA + 406 EF-Tu.GTP.leuU-tRNA + 29 EF-Tu.GTP.leuW-tRNA + 232 EF-Tu.GTP.leuZ-tRNA + 609 EF-Tu.GTP.lys1-tRNA + 638 EF-Tu.GTP.met1-tRNA + 522 EF-Tu.GTP.phe1-tRNA + 290 EF-Tu.GTP.pro1-tRNA + 145 EF-Tu.GTP.pro2-tRNA + 58 EF-Tu.GTP.proM-tRNA + 232 EF-Tu.GTP.ser1-tRNA + 290 EF-Tu.GTP.ser2-tRNA + 116 EF-Tu.GTP.ser3-tRNA + 29 EF-Tu.GTP.serT-tRNA + 290 EF-Tu.GTP.serV-tRNA + 580 EF-Tu.GTP.thr1-tRNA + 145 EF-Tu.GTP.thr2-tRNA + 261 EF-Tu.GTP.thr3-tRNA + 29 EF-Tu.GTP.thrU-tRNA + 232 EF-Tu.GTP.trpT-tRNA + 348 EF-Tu.GTP.tyr1-tRNA + 812 EF-Tu.GTP.val1-tRNA + 145 EF-Tu.GTP.val2-tRNA + 232 EF-Tu.GTP.val3-tRNA + 72210 mg2 + rib_ini_b3493_29 -> rib_70_elo1_b3493_29_cplx. tl_elo_b3493_29_rib1, no gene assigned.
- 14413 H2O + rib_70_elo1_b3493_29_cplx -> 14413 EF-G.GDP + 14413 EF-Tu.GDP + 1247 ala1_tRNA + 348 ala2_tRNA + 522 arg1_tRNA + 435 asn1_tRNA + 493 asp1_tRNA + 58 cysT_tRNA + 29 fmet_tRNA + 319 gln1_tRNA + 58 gln2_tRNA + 319 glu1_tRNA + 1131 gly1_tRNA + 29 glyT_tRNA + 203 glyU_tRNA + 28826 H+ + 348 hisR_tRNA + 986 ile1_tRNA + 870 leu1_tRNA + 377 leu2_tRNA + 406 leuU_tRNA + 29 leuW_tRNA + 232 leuZ_tRNA + 609 lys1_tRNA + 638 met1_tRNA + 72210 mg2 + 522 phe1_tRNA + 28826 Phosphate + 290 pro1_tRNA + 145 pro2_tRNA + 58 proM_tRNA + rib_70_elo2_b3493_29_cplx + 232 ser1_tRNA + 290 ser2_tRNA + 116 ser3_tRNA + 29 serT_tRNA + 290 serV_tRNA + 580 thr1_tRNA + 145 thr2_tRNA + 261 thr3_tRNA + 29 thrU_tRNA + 232 trpT_tRNA + 348 tyr1_tRNA + 812 val1_tRNA + 145 val2_tRNA + 232 val3_tRNA. tl_elo_b3493_29_rib2, no gene assigned.
- 5837 EF-G.GTP + 351 EF-Tu.GTP.ala1-tRNA + 221 EF-Tu.GTP.ala2-tRNA + 234 EF-Tu.GTP.arg1-tRNA + 299 EF-Tu.GTP.asn1-tRNA + 312 EF-Tu.GTP.asp1-tRNA + 78 EF-Tu.GTP.cysT-tRNA + 91 EF-Tu.GTP.gln1-tRNA + 26 EF-Tu.GTP.gln2-tRNA + 390 EF-Tu.GTP.glu1-tRNA + 546 EF-Tu.GTP.gly1-tRNA + 13 EF-Tu.GTP.glyT-tRNA + 13 EF-Tu.GTP.glyU-tRNA + 182 EF-Tu.GTP.hisR-tRNA + 429 EF-Tu.GTP.ile1-tRNA + 247 EF-Tu.GTP.leu1-tRNA + 39 EF-Tu.GTP.leu2-tRNA + 52 EF-Tu.GTP.leuU-tRNA + 13 EF-Tu.GTP.leuZ-tRNA + 312 EF-Tu.GTP.lys1-tRNA + 143 EF-Tu.GTP.met1-tRNA + 195 EF-Tu.GTP.phe1-tRNA + 208 EF-Tu.GTP.pro1-tRNA + 26 EF-Tu.GTP.pro2-tRNA + 26 EF-Tu.GTP.proM-tRNA + 52 EF-Tu.GTP.ser1-tRNA + 39 EF-Tu.GTP.ser2-tRNA + 13 EF-Tu.GTP.ser3-tRNA + 104 EF-Tu.GTP.serV-tRNA + 169 EF-Tu.GTP.thr1-tRNA + 78 EF-Tu.GTP.thr2-tRNA + 130 EF-Tu.GTP.thr3-tRNA + 39 EF-Tu.GTP.thrU-tRNA + 39 EF-Tu.GTP.trpT-tRNA + 208 EF-Tu.GTP.tyr1-tRNA + 299 EF-Tu.GTP.val1-tRNA + 91 EF-Tu.GTP.val2-tRNA + 130 EF-Tu.GTP.val3-tRNA + 29185 mg2 + rib_ini_b3500_13 -> rib_70_elo1_b3500_13_cplx. tl_elo_b3500_13_rib1, no gene assigned.
- 5824 H2O + rib_70_elo1_b3500_13_cplx -> 5824 EF-G.GDP + 5824 EF-Tu.GDP + 351 ala1_tRNA + 221 ala2_tRNA + 221 arg1_tRNA + 299 asn1_tRNA + 312 asp1_tRNA + 78 cysT_tRNA + 13 fmet_tRNA + 91 gln1_tRNA + 26 gln2_tRNA + 390 glu1_tRNA + 546 gly1_tRNA + 13 glyT_tRNA + 13 glyU_tRNA + 11648 H+ + 182 hisR_tRNA + 429 ile1_tRNA + 247 leu1_tRNA + 39 leu2_tRNA + 52 leuU_tRNA + 13 leuZ_tRNA + 312 lys1_tRNA + 143 met1_tRNA + 29185 mg2 + 195 phe1_tRNA + 11648 Phosphate + 208 pro1_tRNA + 26 pro2_tRNA + 26 proM_tRNA + rib_70_elo2_b3500_13_cplx + 52 ser1_tRNA + 39 ser2_tRNA + 13 ser3_tRNA + 104 serV_tRNA + 169 thr1_tRNA + 78 thr2_tRNA + 130 thr3_tRNA + 39 thrU_tRNA + 39 trpT_tRNA + 208 tyr1_tRNA + 299 val1_tRNA + 91 val2_tRNA + 130 val3_tRNA. tl_elo_b3500_13_rib2, no gene assigned.
- 449 EF-G.GTP + 27 EF-Tu.GTP.ala1-tRNA + 17 EF-Tu.GTP.ala2-tRNA + 18 EF-Tu.GTP.arg1-tRNA + 23 EF-Tu.GTP.asn1-tRNA + 24 EF-Tu.GTP.asp1-tRNA + 6 EF-Tu.GTP.cysT-tRNA + 7 EF-Tu.GTP.gln1-tRNA + 2 EF-Tu.GTP.gln2-tRNA + 30 EF-Tu.GTP.glu1-tRNA + 42 EF-Tu.GTP.gly1-tRNA + EF-Tu.GTP.glyT-tRNA + EF-Tu.GTP.glyU-tRNA + 14 EF-Tu.GTP.hisR-tRNA + 33 EF-Tu.GTP.ile1-tRNA + 19 EF-Tu.GTP.leu1-tRNA + 3 EF-Tu.GTP.leu2-tRNA + 4 EF-Tu.GTP.leuU-tRNA + EF-Tu.GTP.leuZ-tRNA + 24 EF-Tu.GTP.lys1-tRNA + 11 EF-Tu.GTP.met1-tRNA + 15 EF-Tu.GTP.phe1-tRNA + 16 EF-Tu.GTP.pro1-tRNA + 2 EF-Tu.GTP.pro2-tRNA + 2 EF-Tu.GTP.proM-tRNA + 4 EF-Tu.GTP.ser1-tRNA + 3 EF-Tu.GTP.ser2-tRNA + EF-Tu.GTP.ser3-tRNA + 8 EF-Tu.GTP.serV-tRNA + 13 EF-Tu.GTP.thr1-tRNA + 6 EF-Tu.GTP.thr2-tRNA + 10 EF-Tu.GTP.thr3-tRNA + 3 EF-Tu.GTP.thrU-tRNA + 3 EF-Tu.GTP.trpT-tRNA + 16 EF-Tu.GTP.tyr1-tRNA + 23 EF-Tu.GTP.val1-tRNA + 7 EF-Tu.GTP.val2-tRNA + 10 EF-Tu.GTP.val3-tRNA + 2245 mg2 + rib_ini_b3500_1 -> rib_70_elo1_b3500_1_cplx. tl_elo_b3500_1_rib1, no gene assigned.
- 448 H2O + rib_70_elo1_b3500_1_cplx -> 448 EF-G.GDP + 448 EF-Tu.GDP + 27 ala1_tRNA + 17 ala2_tRNA + 17 arg1_tRNA + 23 asn1_tRNA + 24 asp1_tRNA + 6 cysT_tRNA + fmet_tRNA + 7 gln1_tRNA + 2 gln2_tRNA + 30 glu1_tRNA + 42 gly1_tRNA + glyT_tRNA + glyU_tRNA + 896 H+ + 14 hisR_tRNA + 33 ile1_tRNA + 19 leu1_tRNA + 3 leu2_tRNA + 4 leuU_tRNA + leuZ_tRNA + 24 lys1_tRNA + 11 met1_tRNA + 2245 mg2 + 15 phe1_tRNA + 896 Phosphate + 16 pro1_tRNA + 2 pro2_tRNA + 2 proM_tRNA + rib_70_elo2_b3500_1_cplx + 4 ser1_tRNA + 3 ser2_tRNA + ser3_tRNA + 8 serV_tRNA + 13 thr1_tRNA + 6 thr2_tRNA + 10 thr3_tRNA + 3 thrU_tRNA + 3 trpT_tRNA + 16 tyr1_tRNA + 23 val1_tRNA + 7 val2_tRNA + 10 val3_tRNA. tl_elo_b3500_1_rib2, no gene assigned.
- 11674 EF-G.GTP + 702 EF-Tu.GTP.ala1-tRNA + 442 EF-Tu.GTP.ala2-tRNA + 468 EF-Tu.GTP.arg1-tRNA + 598 EF-Tu.GTP.asn1-tRNA + 624 EF-Tu.GTP.asp1-tRNA + 156 EF-Tu.GTP.cysT-tRNA + 182 EF-Tu.GTP.gln1-tRNA + 52 EF-Tu.GTP.gln2-tRNA + 780 EF-Tu.GTP.glu1-tRNA + 1092 EF-Tu.GTP.gly1-tRNA + 26 EF-Tu.GTP.glyT-tRNA + 26 EF-Tu.GTP.glyU-tRNA + 364 EF-Tu.GTP.hisR-tRNA + 858 EF-Tu.GTP.ile1-tRNA + 494 EF-Tu.GTP.leu1-tRNA + 78 EF-Tu.GTP.leu2-tRNA + 104 EF-Tu.GTP.leuU-tRNA + 26 EF-Tu.GTP.leuZ-tRNA + 624 EF-Tu.GTP.lys1-tRNA + 286 EF-Tu.GTP.met1-tRNA + 390 EF-Tu.GTP.phe1-tRNA + 416 EF-Tu.GTP.pro1-tRNA + 52 EF-Tu.GTP.pro2-tRNA + 52 EF-Tu.GTP.proM-tRNA + 104 EF-Tu.GTP.ser1-tRNA + 78 EF-Tu.GTP.ser2-tRNA + 26 EF-Tu.GTP.ser3-tRNA + 208 EF-Tu.GTP.serV-tRNA + 338 EF-Tu.GTP.thr1-tRNA + 156 EF-Tu.GTP.thr2-tRNA + 260 EF-Tu.GTP.thr3-tRNA + 78 EF-Tu.GTP.thrU-tRNA + 78 EF-Tu.GTP.trpT-tRNA + 416 EF-Tu.GTP.tyr1-tRNA + 598 EF-Tu.GTP.val1-tRNA + 182 EF-Tu.GTP.val2-tRNA + 260 EF-Tu.GTP.val3-tRNA + 58370 mg2 + rib_ini_b3500_26 -> rib_70_elo1_b3500_26_cplx. tl_elo_b3500_26_rib1, no gene assigned.
- 11648 H2O + rib_70_elo1_b3500_26_cplx -> 11648 EF-G.GDP + 11648 EF-Tu.GDP + 702 ala1_tRNA + 442 ala2_tRNA + 442 arg1_tRNA + 598 asn1_tRNA + 624 asp1_tRNA + 156 cysT_tRNA + 26 fmet_tRNA + 182 gln1_tRNA + 52 gln2_tRNA + 780 glu1_tRNA + 1092 gly1_tRNA + 26 glyT_tRNA + 26 glyU_tRNA + 23296 H+ + 364 hisR_tRNA + 858 ile1_tRNA + 494 leu1_tRNA + 78 leu2_tRNA + 104 leuU_tRNA + 26 leuZ_tRNA + 624 lys1_tRNA + 286 met1_tRNA + 58370 mg2 + 390 phe1_tRNA + 23296 Phosphate + 416 pro1_tRNA + 52 pro2_tRNA + 52 proM_tRNA + rib_70_elo2_b3500_26_cplx + 104 ser1_tRNA + 78 ser2_tRNA + 26 ser3_tRNA + 208 serV_tRNA + 338 thr1_tRNA + 156 thr2_tRNA + 260 thr3_tRNA + 78 thrU_tRNA + 78 trpT_tRNA + 416 tyr1_tRNA + 598 val1_tRNA + 182 val2_tRNA + 260 val3_tRNA. tl_elo_b3500_26_rib2, no gene assigned.
- 116 EF-G.GTP + 8 EF-Tu.GTP.ala1-tRNA + EF-Tu.GTP.ala2-tRNA + 8 EF-Tu.GTP.arg1-tRNA + 3 EF-Tu.GTP.asn1-tRNA + 6 EF-Tu.GTP.asp1-tRNA + 6 EF-Tu.GTP.cysT-tRNA + 4 EF-Tu.GTP.gln1-tRNA + 3 EF-Tu.GTP.gln2-tRNA + 7 EF-Tu.GTP.glu1-tRNA + 2 EF-Tu.GTP.gly1-tRNA + EF-Tu.GTP.glyT-tRNA + 2 EF-Tu.GTP.glyU-tRNA + 3 EF-Tu.GTP.hisR-tRNA + 9 EF-Tu.GTP.ile1-tRNA + 8 EF-Tu.GTP.leu1-tRNA + 3 EF-Tu.GTP.leu2-tRNA + 4 EF-Tu.GTP.leuU-tRNA + EF-Tu.GTP.leuW-tRNA + 4 EF-Tu.GTP.leuZ-tRNA + 7 EF-Tu.GTP.lys1-tRNA + 2 EF-Tu.GTP.phe1-tRNA + EF-Tu.GTP.pro1-tRNA + 2 EF-Tu.GTP.proL-tRNA + EF-Tu.GTP.proM-tRNA + 2 EF-Tu.GTP.ser1-tRNA + EF-Tu.GTP.ser3-tRNA + 2 EF-Tu.GTP.serT-tRNA + 4 EF-Tu.GTP.serV-tRNA + EF-Tu.GTP.thr1-tRNA + EF-Tu.GTP.thr2-tRNA + 3 EF-Tu.GTP.trpT-tRNA + EF-Tu.GTP.tyr1-tRNA + 2 EF-Tu.GTP.val2-tRNA + 3 EF-Tu.GTP.val3-tRNA + 580 mg2 + rib_ini_b3501_1 -> rib_70_elo1_b3501_1_cplx. tl_elo_b3501_1_rib1, no gene assigned.
- 115 H2O + rib_70_elo1_b3501_1_cplx -> 115 EF-G.GDP + 115 EF-Tu.GDP + 8 ala1_tRNA + ala2_tRNA + 8 arg1_tRNA + 3 asn1_tRNA + 6 asp1_tRNA + 6 cysT_tRNA + fmet_tRNA + 4 gln1_tRNA + 3 gln2_tRNA + 7 glu1_tRNA + 2 gly1_tRNA + glyT_tRNA + 2 glyU_tRNA + 230 H+ + 3 hisR_tRNA + 9 ile1_tRNA + 8 leu1_tRNA + 3 leu2_tRNA + 4 leuU_tRNA + leuW_tRNA + 4 leuZ_tRNA + 7 lys1_tRNA + 580 mg2 + 2 phe1_tRNA + 230 Phosphate + pro1_tRNA + 2 proL_tRNA + proM_tRNA + rib_70_elo2_b3501_1_cplx + 2 ser1_tRNA + ser3_tRNA + 2 serT_tRNA + 3 serV_tRNA + thr1_tRNA + thr2_tRNA + 3 trpT_tRNA + tyr1_tRNA + 2 val2_tRNA + 3 val3_tRNA. tl_elo_b3501_1_rib2, no gene assigned.
- 348 EF-G.GTP + 24 EF-Tu.GTP.ala1-tRNA + 3 EF-Tu.GTP.ala2-tRNA + 24 EF-Tu.GTP.arg1-tRNA + 9 EF-Tu.GTP.asn1-tRNA + 18 EF-Tu.GTP.asp1-tRNA + 18 EF-Tu.GTP.cysT-tRNA + 12 EF-Tu.GTP.gln1-tRNA + 9 EF-Tu.GTP.gln2-tRNA + 21 EF-Tu.GTP.glu1-tRNA + 6 EF-Tu.GTP.gly1-tRNA + 3 EF-Tu.GTP.glyT-tRNA + 6 EF-Tu.GTP.glyU-tRNA + 9 EF-Tu.GTP.hisR-tRNA + 27 EF-Tu.GTP.ile1-tRNA + 24 EF-Tu.GTP.leu1-tRNA + 9 EF-Tu.GTP.leu2-tRNA + 12 EF-Tu.GTP.leuU-tRNA + 3 EF-Tu.GTP.leuW-tRNA + 12 EF-Tu.GTP.leuZ-tRNA + 21 EF-Tu.GTP.lys1-tRNA + 6 EF-Tu.GTP.phe1-tRNA + 3 EF-Tu.GTP.pro1-tRNA + 6 EF-Tu.GTP.proL-tRNA + 3 EF-Tu.GTP.proM-tRNA + 6 EF-Tu.GTP.ser1-tRNA + 3 EF-Tu.GTP.ser3-tRNA + 6 EF-Tu.GTP.serT-tRNA + 12 EF-Tu.GTP.serV-tRNA + 3 EF-Tu.GTP.thr1-tRNA + 3 EF-Tu.GTP.thr2-tRNA + 9 EF-Tu.GTP.trpT-tRNA + 3 EF-Tu.GTP.tyr1-tRNA + 6 EF-Tu.GTP.val2-tRNA + 9 EF-Tu.GTP.val3-tRNA + 1740 mg2 + rib_ini_b3501_3 -> rib_70_elo1_b3501_3_cplx. tl_elo_b3501_3_rib1, no gene assigned.
- 345 H2O + rib_70_elo1_b3501_3_cplx -> 345 EF-G.GDP + 345 EF-Tu.GDP + 24 ala1_tRNA + 3 ala2_tRNA + 24 arg1_tRNA + 9 asn1_tRNA + 18 asp1_tRNA + 18 cysT_tRNA + 3 fmet_tRNA + 12 gln1_tRNA + 9 gln2_tRNA + 21 glu1_tRNA + 6 gly1_tRNA + 3 glyT_tRNA + 6 glyU_tRNA + 690 H+ + 9 hisR_tRNA + 27 ile1_tRNA + 24 leu1_tRNA + 9 leu2_tRNA + 12 leuU_tRNA + 3 leuW_tRNA + 12 leuZ_tRNA + 21 lys1_tRNA + 1740 mg2 + 6 phe1_tRNA + 690 Phosphate + 3 pro1_tRNA + 6 proL_tRNA + 3 proM_tRNA + rib_70_elo2_b3501_3_cplx + 6 ser1_tRNA + 3 ser3_tRNA + 6 serT_tRNA + 9 serV_tRNA + 3 thr1_tRNA + 3 thr2_tRNA + 9 trpT_tRNA + 3 tyr1_tRNA + 6 val2_tRNA + 9 val3_tRNA. tl_elo_b3501_3_rib2, no gene assigned.
- 696 EF-G.GTP + 48 EF-Tu.GTP.ala1-tRNA + 6 EF-Tu.GTP.ala2-tRNA + 48 EF-Tu.GTP.arg1-tRNA + 18 EF-Tu.GTP.asn1-tRNA + 36 EF-Tu.GTP.asp1-tRNA + 36 EF-Tu.GTP.cysT-tRNA + 24 EF-Tu.GTP.gln1-tRNA + 18 EF-Tu.GTP.gln2-tRNA + 42 EF-Tu.GTP.glu1-tRNA + 12 EF-Tu.GTP.gly1-tRNA + 6 EF-Tu.GTP.glyT-tRNA + 12 EF-Tu.GTP.glyU-tRNA + 18 EF-Tu.GTP.hisR-tRNA + 54 EF-Tu.GTP.ile1-tRNA + 48 EF-Tu.GTP.leu1-tRNA + 18 EF-Tu.GTP.leu2-tRNA + 24 EF-Tu.GTP.leuU-tRNA + 6 EF-Tu.GTP.leuW-tRNA + 24 EF-Tu.GTP.leuZ-tRNA + 42 EF-Tu.GTP.lys1-tRNA + 12 EF-Tu.GTP.phe1-tRNA + 6 EF-Tu.GTP.pro1-tRNA + 12 EF-Tu.GTP.proL-tRNA + 6 EF-Tu.GTP.proM-tRNA + 12 EF-Tu.GTP.ser1-tRNA + 6 EF-Tu.GTP.ser3-tRNA + 12 EF-Tu.GTP.serT-tRNA + 24 EF-Tu.GTP.serV-tRNA + 6 EF-Tu.GTP.thr1-tRNA + 6 EF-Tu.GTP.thr2-tRNA + 18 EF-Tu.GTP.trpT-tRNA + 6 EF-Tu.GTP.tyr1-tRNA + 12 EF-Tu.GTP.val2-tRNA + 18 EF-Tu.GTP.val3-tRNA + 3480 mg2 + rib_ini_b3501_6 -> rib_70_elo1_b3501_6_cplx. tl_elo_b3501_6_rib1, no gene assigned.
- 690 H2O + rib_70_elo1_b3501_6_cplx -> 690 EF-G.GDP + 690 EF-Tu.GDP + 48 ala1_tRNA + 6 ala2_tRNA + 48 arg1_tRNA + 18 asn1_tRNA + 36 asp1_tRNA + 36 cysT_tRNA + 6 fmet_tRNA + 24 gln1_tRNA + 18 gln2_tRNA + 42 glu1_tRNA + 12 gly1_tRNA + 6 glyT_tRNA + 12 glyU_tRNA + 1380 H+ + 18 hisR_tRNA + 54 ile1_tRNA + 48 leu1_tRNA + 18 leu2_tRNA + 24 leuU_tRNA + 6 leuW_tRNA + 24 leuZ_tRNA + 42 lys1_tRNA + 3480 mg2 + 12 phe1_tRNA + 1380 Phosphate + 6 pro1_tRNA + 12 proL_tRNA + 6 proM_tRNA + rib_70_elo2_b3501_6_cplx + 12 ser1_tRNA + 6 ser3_tRNA + 12 serT_tRNA + 18 serV_tRNA + 6 thr1_tRNA + 6 thr2_tRNA + 18 trpT_tRNA + 6 tyr1_tRNA + 12 val2_tRNA + 18 val3_tRNA. tl_elo_b3501_6_rib2, no gene assigned.
- 5136 EF-G.GTP + 432 EF-Tu.GTP.ala1-tRNA + 216 EF-Tu.GTP.ala2-tRNA + 120 EF-Tu.GTP.arg1-tRNA + 180 EF-Tu.GTP.asn1-tRNA + 144 EF-Tu.GTP.asp1-tRNA + 12 EF-Tu.GTP.cysT-tRNA + 48 EF-Tu.GTP.gln1-tRNA + 84 EF-Tu.GTP.glu1-tRNA + 384 EF-Tu.GTP.gly1-tRNA + 72 EF-Tu.GTP.glyT-tRNA + 24 EF-Tu.GTP.glyU-tRNA + 60 EF-Tu.GTP.hisR-tRNA + 420 EF-Tu.GTP.ile1-tRNA + 12 EF-Tu.GTP.ile2-tRNA + 420 EF-Tu.GTP.leu1-tRNA + 72 EF-Tu.GTP.leu2-tRNA + 204 EF-Tu.GTP.leuU-tRNA + 24 EF-Tu.GTP.leuW-tRNA + 96 EF-Tu.GTP.leuZ-tRNA + 132 EF-Tu.GTP.lys1-tRNA + 132 EF-Tu.GTP.met1-tRNA + 276 EF-Tu.GTP.phe1-tRNA + 132 EF-Tu.GTP.pro1-tRNA + 24 EF-Tu.GTP.pro2-tRNA + 24 EF-Tu.GTP.proL-tRNA + 12 EF-Tu.GTP.proM-tRNA + 48 EF-Tu.GTP.ser1-tRNA + 72 EF-Tu.GTP.ser2-tRNA + 36 EF-Tu.GTP.ser3-tRNA + 12 EF-Tu.GTP.serT-tRNA + 96 EF-Tu.GTP.serV-tRNA + 84 EF-Tu.GTP.thr1-tRNA + 48 EF-Tu.GTP.thr2-tRNA + 156 EF-Tu.GTP.thr3-tRNA + 24 EF-Tu.GTP.thrU-tRNA + 144 EF-Tu.GTP.trpT-tRNA + 108 EF-Tu.GTP.tyr1-tRNA + 264 EF-Tu.GTP.val1-tRNA + 156 EF-Tu.GTP.val2-tRNA + 132 EF-Tu.GTP.val3-tRNA + 25680 mg2 + rib_ini_b3502_12 -> rib_70_elo1_b3502_12_cplx. tl_elo_b3502_12_rib1, no gene assigned.
- 5124 H2O + rib_70_elo1_b3502_12_cplx -> 5124 EF-G.GDP + 5124 EF-Tu.GDP + 432 ala1_tRNA + 216 ala2_tRNA + 120 arg1_tRNA + 180 asn1_tRNA + 144 asp1_tRNA + 12 cysT_tRNA + 12 fmet_tRNA + 48 gln1_tRNA + 84 glu1_tRNA + 384 gly1_tRNA + 72 glyT_tRNA + 24 glyU_tRNA + 10248 H+ + 60 hisR_tRNA + 420 ile1_tRNA + 12 ile2_tRNA + 420 leu1_tRNA + 60 leu2_tRNA + 204 leuU_tRNA + 24 leuW_tRNA + 96 leuZ_tRNA + 132 lys1_tRNA + 132 met1_tRNA + 25680 mg2 + 276 phe1_tRNA + 10248 Phosphate + 132 pro1_tRNA + 24 pro2_tRNA + 24 proL_tRNA + 12 proM_tRNA + rib_70_elo2_b3502_12_cplx + 48 ser1_tRNA + 72 ser2_tRNA + 36 ser3_tRNA + 12 serT_tRNA + 96 serV_tRNA + 84 thr1_tRNA + 48 thr2_tRNA + 156 thr3_tRNA + 24 thrU_tRNA + 144 trpT_tRNA + 108 tyr1_tRNA + 264 val1_tRNA + 156 val2_tRNA + 132 val3_tRNA. tl_elo_b3502_12_rib2, no gene assigned.
- 428 EF-G.GTP + 36 EF-Tu.GTP.ala1-tRNA + 18 EF-Tu.GTP.ala2-tRNA + 10 EF-Tu.GTP.arg1-tRNA + 15 EF-Tu.GTP.asn1-tRNA + 12 EF-Tu.GTP.asp1-tRNA + EF-Tu.GTP.cysT-tRNA + 4 EF-Tu.GTP.gln1-tRNA + 7 EF-Tu.GTP.glu1-tRNA + 32 EF-Tu.GTP.gly1-tRNA + 6 EF-Tu.GTP.glyT-tRNA + 2 EF-Tu.GTP.glyU-tRNA + 5 EF-Tu.GTP.hisR-tRNA + 35 EF-Tu.GTP.ile1-tRNA + EF-Tu.GTP.ile2-tRNA + 35 EF-Tu.GTP.leu1-tRNA + 6 EF-Tu.GTP.leu2-tRNA + 17 EF-Tu.GTP.leuU-tRNA + 2 EF-Tu.GTP.leuW-tRNA + 8 EF-Tu.GTP.leuZ-tRNA + 11 EF-Tu.GTP.lys1-tRNA + 11 EF-Tu.GTP.met1-tRNA + 23 EF-Tu.GTP.phe1-tRNA + 11 EF-Tu.GTP.pro1-tRNA + 2 EF-Tu.GTP.pro2-tRNA + 2 EF-Tu.GTP.proL-tRNA + EF-Tu.GTP.proM-tRNA + 4 EF-Tu.GTP.ser1-tRNA + 6 EF-Tu.GTP.ser2-tRNA + 3 EF-Tu.GTP.ser3-tRNA + EF-Tu.GTP.serT-tRNA + 8 EF-Tu.GTP.serV-tRNA + 7 EF-Tu.GTP.thr1-tRNA + 4 EF-Tu.GTP.thr2-tRNA + 13 EF-Tu.GTP.thr3-tRNA + 2 EF-Tu.GTP.thrU-tRNA + 12 EF-Tu.GTP.trpT-tRNA + 9 EF-Tu.GTP.tyr1-tRNA + 22 EF-Tu.GTP.val1-tRNA + 13 EF-Tu.GTP.val2-tRNA + 11 EF-Tu.GTP.val3-tRNA + 2140 mg2 + rib_ini_b3502_1 -> rib_70_elo1_b3502_1_cplx. tl_elo_b3502_1_rib1, no gene assigned.
- 427 H2O + rib_70_elo1_b3502_1_cplx -> 427 EF-G.GDP + 427 EF-Tu.GDP + 36 ala1_tRNA + 18 ala2_tRNA + 10 arg1_tRNA + 15 asn1_tRNA + 12 asp1_tRNA + cysT_tRNA + fmet_tRNA + 4 gln1_tRNA + 7 glu1_tRNA + 32 gly1_tRNA + 6 glyT_tRNA + 2 glyU_tRNA + 854 H+ + 5 hisR_tRNA + 35 ile1_tRNA + ile2_tRNA + 35 leu1_tRNA + 5 leu2_tRNA + 17 leuU_tRNA + 2 leuW_tRNA + 8 leuZ_tRNA + 11 lys1_tRNA + 11 met1_tRNA + 2140 mg2 + 23 phe1_tRNA + 854 Phosphate + 11 pro1_tRNA + 2 pro2_tRNA + 2 proL_tRNA + proM_tRNA + rib_70_elo2_b3502_1_cplx + 4 ser1_tRNA + 6 ser2_tRNA + 3 ser3_tRNA + serT_tRNA + 8 serV_tRNA + 7 thr1_tRNA + 4 thr2_tRNA + 13 thr3_tRNA + 2 thrU_tRNA + 12 trpT_tRNA + 9 tyr1_tRNA + 22 val1_tRNA + 13 val2_tRNA + 11 val3_tRNA. tl_elo_b3502_1_rib2, no gene assigned.